Pathway: Pentose and glucuronate interconversions - Vibrio sp. D3
KEGG pathway vii00040
Organism: Vibrio sp. D3 (Prokaryotes > Bacteria > other Gammaproteobacteria > Vibrio)
Genes are placed on KEGG's reference pathway by orthology. The organism may not use every step.
Only part of this genome's gene assignments is listed here.
Class: Metabolism > Carbohydrate metabolism

## Reactions
D-Glucose 1-phosphate => UDP-glucose. UTP + D-Glucose 1-phosphate <=> Diphosphate + UDP-glucose (R00289, EC 2.7.7.9). Catalysed by UTP--glucose-1-phosphate uridylyltransferase: galU (ACHFJ9_09200), galU (ACHFJ9_21195).
